Aminosugar metabolism in Phocaeicola massiliensis
Subsystem of Bacteroides_massiliensis_B846dnLKV334 (opencobra/cobratoolbox), a genome-scale metabolic model of Phocaeicola massiliensis. It holds 16 reactions and 31 genes.

- N-acetylneuraminate => N-acetyl-D-mannosamine + pyruvate in the cytosol. N-Acetylneuraminate lyase (EC 4.1.3.3), encoded by g.29559.CDS.2130 or g.29559.CDS.2130.
- N-acetyl-D-glucosamine <=> N-acetyl-D-mannosamine in the cytosol. N-Acetylglucosamine 2-Epimerase (EC 5.1.3.8), encoded by g.29559.CDS.2274.
- H2O + UDP-N-acetyl-alpha-D-glucosamine(2-) <=> N-acetyl-D-mannosamine + H+ + UDP in the cytosol. UDP-N-acetyl-D-glucosamine 2-epimerase (Hydrolysis) (EC 3.2.1.183, 5.1.3.14, 5.1.3.7), encoded by g.29559.CDS.1997.
- N-acetyl-D-glucosamine 6-phosphate(2-) + H2O => acetate + D-Glucosamine 6-phosphate in the cytosol. N-Acetylglucosamine-6-Phosphate Deacetylase (EC 3.5.1.25), encoded by g.29559.CDS.222 or g.29559.CDS.2398.
- D-Glucosamine 6-phosphate + H2O => D-Fructose 6-phosphate + Ammonium in the cytosol. Glucosamine-6-Phosphate Deaminase (EC 3.5.99.6), encoded by g.29559.CDS.306 or g.29559.CDS.427.
- D-Fructose 6-phosphate + L-glutamine => D-Glucosamine 6-phosphate + L-glutamate(1-) in the cytosol. Glutamine-Fructose-6-Phosphate Transaminase (EC 2.6.1.16), encoded by unknown gene.
- N,N-diacetylchitobiose + H2O <=> 2 N-acetyl-D-glucosamine in the cytosol. Hexosaminidase (EC 3.2.1.52), encoded by g.29559.CDS.351 or g.29559.CDS.3699 or g.29559.CDS.31 or g.29559.CDS.1725 or g.29559.CDS.801 or g.29559.CDS.2811 or g.29559.CDS.2604 or g.29559.CDS.2513 or g.29559.CDS.2037 or g.29559.CDS.1178 or g.29559.CDS.1855 or g.29559.CDS.1109 or g.29559.CDS.3177 or g.29559.CDS.174 or g.29559.CDS.576.
- N-acetyl-D-glucosamine + H2O => acetate + D-Glucosamine in the cytosol. N-Acetyl-D-glucosamine amidohydrolase, encoded by g.29559.CDS.491.
- CDPglucose => CDP-4-dehydro-6-deoxy-D-glucose + H2O in the cytosol. CDPglucose 4,6-hydro-lyase, encoded by g.29559.CDS.2388.
- N-Acetyl-D-glucosamine 1-phosphate + H+ + UTP => Diphosphate + UDP-N-acetyl-alpha-D-glucosamine(2-) in the cytosol. UDP-N-Acetylglucosamine Diphosphorylase (EC 2.7.7.23), encoded by unknown gene.
- UDP-N-acetyl-alpha-D-glucosamine(2-) <=> UDP-N-acetyl-D-mannosamine in the cytosol. UDP-N-acetylglucosamine 2-epimerase (EC 5.1.3.14), encoded by g.29559.CDS.1997.
- UDP-N-acetyl-D-mannosamine + Undecaprenyl diphospho N-acetyl-glucosamine <=> N-Acetyl-beta-D-mannosaminyl-1,4-N-acetyl-D- glucosaminyldiphosphoundecaprenol + H+ + UDP in the cytosol. beta-1,4-N-acetylmannosaminyltransferase, encoded by g.29559.CDS.1811.
- UDP-N-acetyl-alpha-D-glucosamine(2-) <=> UDP-N-acetyl-D-galactosamine(2-) in the cytosol. UDP-N-Acetylglucosamine 4-Epimerase (EC 5.1.3.2, 5.1.3.7), encoded by g.29559.CDS.885 or g.29559.CDS.2883.
- (R)-3-Hydroxytetradecanoyl-[acyl-carrier protein] + UDP-N-acetyl-alpha-D-glucosamine(2-) <=> acyl carrier protein + UDP-3-O-(3-hydroxytetradecanoyl)-N-acetylglucosamine in the cytosol. UDP-N-acetylglucosamine acyltransferase (EC 2.3.1.129), encoded by g.29559.CDS.75 or g.29559.CDS.465.
- Phosphoenolpyruvate + UDP-N-acetyl-alpha-D-glucosamine(2-) <=> phosphate + UDP-N-acetyl-3-O-(1-carboxyvinyl)-D-glucosamine in the cytosol. UDP-N-acetylglucosamine 1-carboxyvinyltransferase (EC 2.5.1.7), encoded by g.29559.CDS.3589.
- UDP-D-galactose(2-) => UDP-D-galacto-1,4-furanose in the cytosol. UDPgalactopyranose mutase (EC 5.4.99.9), encoded by g.29559.CDS.3322.